One carbon pool by folate in Listeria monocytogenes serotype 4a (strain L99)
Subsystem of Path2Models BMID000000142787, a genome-scale metabolic model of Listeria monocytogenes serotype 4a (strain L99). It holds 21 reactions and 12 genes.
The model assigns no subsystems; reactions are grouped by the KEGG pathway of their KEGG reaction, so a group may be only a fragment of its pathway. Arrows are two-way because the pipeline did not curate directions.

- (6R)-5,10-methylenetetrahydrofolate + dUMP <=> dTMP + dihydrofolate(2-) in the intracellular. 5,10-Methylenetetrahydrofolate:dUMP C-methyltransferase (EC 2.1.1.45), encoded by lmo4a_1932.
- H(+) + NADH(2-) + dihydrofolate(2-) <=> (6S)-5,6,7,8-tetrahydrofolate + NAD(+) in the intracellular. 5,6,7,8-tetrahydrofolate:NAD+ oxidoreductase (EC 1.5.1.3), encoded by lmo4a_1931.
- H(+) + NADH(2-) + folate <=> dihydrofolate(2-) + NAD(+) in the intracellular. dihydrofolate:NAD+ oxidoreductase (EC 1.5.1.3), encoded by lmo4a_1931.
- H(+) + dihydrofolate(2-) + NADPH <=> NADP(+) + (6S)-5,6,7,8-tetrahydrofolate in the intracellular. 5,6,7,8-tetrahydrofolate:NADP+ oxidoreductase (EC 1.5.1.3), encoded by lmo4a_1931.
- H(+) + NADPH + folate <=> dihydrofolate(2-) + NADP(+) in the intracellular. dihydrofolate:NADP+ oxidoreductase (EC 1.5.1.3), encoded by lmo4a_1931.
- (6R)-5,10-methylenetetrahydrofolate + NADP(+) <=> (6R)-5,10-methenyltetrahydrofolate + NADPH in the intracellular. 5,10-methylenetetrahydrofolate:NADP+ oxidoreductase (EC 1.5.1.5), encoded by lmo4a_1417.
- H2O + N(1)-(5-phospho-D-ribosyl)glycinamide(1-) + (6R)-5,10-methenyltetrahydrofolate <=> 2 H(+) + N(2)-formyl-N(1)-(5-phospho-D-ribosyl)glycinamide(2-) + (6S)-5,6,7,8-tetrahydrofolate in the intracellular. R04326 (EC 2.1.2.2), encoded by lmo4a_1821.
- H(+) + N(2)-formyl-N(1)-(5-phospho-D-ribosyl)glycinamide(2-) + (6S)-5,6,7,8-tetrahydrofolate <=> 10-formyltetrahydrofolate(2-) + N(1)-(5-phospho-D-ribosyl)glycinamide(1-) in the intracellular. 10-Formyltetrahydrofolate:5'-phosphoribosylglycinamide formyltransferase (EC 2.1.2.2), encoded by lmo4a_1821 or lmo4a_1820 or lmo4a_1934.
- 10-formyltetrahydrofolate(2-) + 5-amino-1-(5-phospho-D-ribosyl)imidazole-4-carboxamide(2-) <=> 5-formamido-1-(5-phospho-D-ribosyl)imidazole-4-carboxamide(2-) + (6S)-5,6,7,8-tetrahydrofolate in the intracellular. 10-Formyltetrahydrofolate:5'-phosphoribosyl-5-amino-4-imidazolecarboxamide formyltransferase (EC 2.1.2.3), encoded by lmo4a_1820 or lmo4a_1821 or lmo4a_1934.
- (6R)-5,10-methylenetetrahydrofolate + H2O + glycine <=> L-serine + (6S)-5,6,7,8-tetrahydrofolate in the intracellular. 5,10-Methylenetetrahydrofolate:glycine hydroxymethyltransferase (EC 2.1.2.1), encoded by lmo4a_2541 or lmo4a_1404.
- NH4(+) + dihydrolipoylprotein + (6R)-5,10-methylenetetrahydrofolate <=> (6S)-5,6,7,8-tetrahydrofolate + S(8)-aminomethyldihydrolipoylprotein in the intracellular. S-aminomethyldihydrolipoylprotein:(6S)-tetrahydrofolate aminomethyltransferase (ammonia-forming) (EC 2.1.2.10), encoded by lmo4a_1404 or lmo4a_2541.
- (6S)-5,6,7,8-tetrahydrofolate + N-formylmethionyl-tRNA(fMet) <=> 10-formyltetrahydrofolate(2-) + Met-tRNA(Met) in the intracellular. 10-Formyltetrahydrofolate:L-methionyl-tRNA N-formyltransferase (EC 2.1.2.9), encoded by lmo4a_1880.
- H2O + (6R)-5,10-methenyltetrahydrofolate <=> H(+) + 10-formyltetrahydrofolate(2-) in the intracellular. 5,10-Methenyltetrahydrofolate 5-hydrolase (decyclizing) (EC 3.5.4.9, 6.3.4.3), encoded by lmo4a_1417.
- ATP + formate + (6S)-5,6,7,8-tetrahydrofolate <=> 10-formyltetrahydrofolate(2-) + ADP + phosphate in the intracellular. Formate:tetrahydrofolate ligase (ADP-forming) (EC 3.5.4.9, 6.3.4.3), encoded by lmo4a_1934 or lmo4a_1820 or lmo4a_1821.
- 2 H(+) + 2 NADH(2-) + folate <=> (6S)-5,6,7,8-tetrahydrofolate + 2 NAD(+) in the intracellular. 5,6,7,8-tetrahydrofolate:NAD+ oxidoreductase (EC 1.5.1.3), encoded by lmo4a_1931.
- (6R)-5,10-methylenetetrahydrofolate + NAD(+) <=> NADH(2-) + (6R)-5,10-methenyltetrahydrofolate in the intracellular. 5,10-methylenetetrahydrofolate:NAD+ oxidoreductase (EC 1.5.1.15, 1.5.1.5), encoded by lmo4a_1417.
- H(+) + ATP + 5-Formyltetrahydrofolate <=> H(+) + (6R)-5,10-methenyltetrahydrofolate + ADP + phosphate in the intracellular. 5-Formyltetrahydrofolate cyclo-ligase (ADP-forming) (EC 6.3.3.2), encoded by lmo4a_1392.
- H2O + (6R)-5,10-methenyltetrahydrofolate <=> H(+) + 5-Formyltetrahydrofolate in the intracellular. S-Aminomethyldihydrolipoylprotein:(6S)-tetrahydrofolate aminomethyltransferase (ammonia-forming) (EC 2.1.2.10), encoded by lmo4a_1404.
- 2 H(+) + 2 NADPH + folate <=> 2 NADP(+) + (6S)-5,6,7,8-tetrahydrofolate in the intracellular. 5,6,7,8-tetrahydrofolate:NADP+ oxidoreductase (EC 1.5.1.3), encoded by lmo4a_1931.
- L-methionine zwitterion + (6S)-5,6,7,8-tetrahydrofolate <=> homocysteine zwitterion + 5-methyltetrahydrofolate(2-) in the intracellular. 5-Methyltetrahydrofolate:L-homocysteine S-methyltransferase (EC 2.1.1.13, 2.1.1.14), encoded by lmo4a_1735 or lmo4a_1738.
- D-alanine zwitterion + (6R)-5,10-methylenetetrahydrofolate + H2O <=> 2-methylserine zwitterion + (6S)-5,6,7,8-tetrahydrofolate in the intracellular. 5,10-Methylenetetrahydrofolate:D-alanine 2-hydroxymethyltransferase (EC 2.1.2.7), encoded by lmo4a_1404 or lmo4a_2541.